Reactions with no subsystem in an organism or community that the file does not name (part 45 of 106)
Subsystem of modelKMX_Glucoseoxidase (edkerk/pcSecYeastSpecies), a genome-scale metabolic model of an organism or community that the file does not name. It holds 17130 reactions and 738 genes.

9409. Mach_Ribosome_Assembly_Factors_complex_formation
   KLMA 20459 folding [cytoplasm] + KLMA 80367 folding [cytoplasm] + KLMA 60146 folding [cytoplasm] + KLMA 40422 folding [nucleus] + KLMA 40274 folding [cytoplasm] + KLMA 40503 folding [nucleus] + KLMA 20508 folding [nucleus] + KLMA 30479 folding [nucleus] + KLMA 40579 folding [nucleus] + KLMA 50356 folding [nucleus] + KLMA 10349 folding [nucleus] + KLMA 80126 folding [nucleus] + KLMA 80030 folding [nucleus] + KLMA 50424 folding [nucleus] + KLMA 40522 folding [nucleus] + KLMA 60122 folding [nucleus] + KLMA 50085 folding [nucleus] + KLMA 20147 folding [nucleus] + KLMA 20662 folding [nucleus] + KLMA 20126 folding [nucleus] + KLMA 20159 folding [nucleus] + KLMA 40228 folding [nucleus] + KLMA 10719 folding [cytoplasm] + KLMA 60153 folding [nucleus] + KLMA 10595 folding [cytoplasm] + KLMA 30549 folding [nucleus] + KLMA 50466 folding [cytoplasm] + KLMA 50616 folding [cytoplasm] + KLMA 70449 folding [nucleus] + KLMA 10031 folding [nucleus] + KLMA 30222 folding [nucleus] + KLMA 10721 folding [nucleus] + KLMA 30507 folding [nucleus] + KLMA 50208 folding [nucleus] + KLMA 50186 folding [nucleus] + KLMA 30219 folding [cytoplasm] + KLMA 10334 folding [nucleus] + KLMA 70238 folding [nucleus] + KLMA 70197 folding [nucleus] + KLMA 20128 folding [nucleus] + KLMA 30083 folding [nucleus] + KLMA 70290 folding [nucleus] + KLMA 10063 folding [nucleus] + KLMA 50291 folding [nucleus] + KLMA 10302 folding [nucleus] + KLMA 30548 folding [nucleus] + KLMA 30656 folding [nucleus] + KLMA 70284 folding [nucleus] + KLMA 60172 folding [nucleus] + KLMA 40328 folding [nucleus] + KLMA 60197 folding [nucleus] + KLMA 10418 folding [nucleus] + KLMA 40243 folding [nucleus] + KLMA 30307 folding [nucleus] + KLMA 10503 folding [cytoplasm] + KLMA 20482 folding [cytoplasm] + KLMA 80081 folding [cytoplasm] + KLMA 20437 folding [nucleus] + KLMA 40500 folding [nucleus] + KLMA 20760 folding [cytoplasm] + KLMA 20302 folding [nucleus] + KLMA 50072 folding [cytoplasm] + KLMA 70070 folding [cytoplasm] + KLMA 10262 folding [nucleus] + KLMA 20373 folding [nucleus] + KLMA 70380 folding [nucleus] + KLMA 80194 folding [nucleus] + KLMA 30493 folding [cytoplasm] + KLMA 80272 folding [nucleus] + KLMA 40619 folding [nucleus] + KLMA 80023 folding [nucleus] + KLMA 50378 folding [nucleus] + KLMA 30382 folding [nucleus] + KLMA 70414 folding [nucleus] + KLMA 20233 folding [nucleus] + KLMA 70417 folding [nucleus] + KLMA 20630 folding [nucleus] + KLMA 50445 folding [nucleus] + KLMA 20738 folding [nucleus] + KLMA 20320 folding [nucleus] + KLMA 50311 folding [nucleus] + KLMA 20192 folding [nucleus] + KLMA 60396 folding [nucleus] + KLMA 80170 folding [nucleus] + KLMA 40431 folding [nucleus] + KLMA 50385 folding [nucleus] + KLMA 60232 folding [nucleus] + KLMA 70235 folding [nucleus] + KLMA 20359 folding [nucleus] + KLMA 10199 folding [cytoplasm] + KLMA 40012 folding [nucleus] + KLMA 10791 folding [nucleus] + KLMA 70282 folding [nucleus] + KLMA 20683 folding [nucleus] + KLMA 50045 folding [nucleus] + KLMA 40432 folding [cytoplasm] + KLMA 40546 folding [nucleus] + KLMA 10275 folding [cytoplasm] + KLMA 20810 folding [cytoplasm] + KLMA 50057 folding [nucleus] + KLMA 40530 folding [cytoplasm] + KLMA 30060 folding [cytoplasm] + KLMA 50430 folding [nucleus] + KLMA 20682 folding [nucleus] + KLMA 30457 folding [cytoplasm] + KLMA 40168 folding [nucleus] + KLMA 30393 folding [nucleus] + KLMA 70362 folding [nucleus] + KLMA 50119 folding [nucleus] + KLMA 40369 folding [nucleus] + KLMA 70419 folding [cytoplasm] + KLMA 20409 folding [cytoplasm] + KLMA 70445 folding [nucleus] + KLMA 70415 folding [nucleus] + KLMA 10022 folding [nucleus] + KLMA 50618 folding [cytoplasm] + KLMA 20739 folding [nucleus] + KLMA 30190 folding [nucleus] + KLMA 40375 folding [nucleus] + KLMA 60062 folding [nucleus] + KLMA 20693 folding [nucleus] + KLMA 10484 folding [nucleus] + KLMA 70047 folding [nucleus] + KLMA 40444 folding [cytoplasm] + KLMA 10526 folding [cytoplasm] + KLMA 40011 folding [nucleus] + KLMA 80399 folding [nucleus] + KLMA 40302 folding [nucleus] + KLMA 20411 folding [nucleus] + KLMA 10085 folding [nucleus] + KLMA 40072 folding [nucleus] + KLMA 10388 folding [nucleus] + KLMA 30229 folding [nucleus] + KLMA 50487 folding [nucleus] + KLMA 60179 folding [nucleus] + KLMA 10209 folding [nucleus] + KLMA 40430 folding [nucleus] + KLMA 20139 folding [nucleus] + KLMA 20398 folding [nucleus] + KLMA 30511 folding [nucleus] + KLMA 60235 folding [cytoplasm] + KLMA 60277 folding [nucleus] + KLMA 10694 folding [cytoplasm] + KLMA 50146 folding [cytoplasm] + KLMA 30262 folding [cytoplasm] + KLMA 20525 folding [cytoplasm] + KLMA 40251 folding [nucleus] + KLMA 20051 folding [nucleus] + KLMA 20478 folding [nucleus] + KLMA 10405 folding [nucleus] + KLMA 70039 folding [nucleus] + KLMA 60136 folding [nucleus] + KLMA 40555 folding [nucleus] + KLMA 20173 folding [nucleus] + KLMA 60025 folding [cytoplasm] + KLMA 40465 folding [cytoplasm] -> Mach_Ribosome_Assembly_Factors_complex[c] [cytoplasm]

9410. KLMA_10022 Misfolding
   KLMA 10022 folding -> KLMA 10022 misfolding  (nucleus)

9411. KLMA_10022 Misfolding
   KLMA 10022 misfolding -> KLMA 10022 subunit  (nucleus)

9412. KLMA_10031 folding into n
   KLMA 10031 peptide -> KLMA 10031 folding  (nucleus)

9413. KLMA_10031 Misfolding
   KLMA 10031 folding -> KLMA 10031 misfolding  (nucleus)

9414. KLMA_10031 Misfolding
   KLMA 10031 misfolding -> KLMA 10031 subunit  (nucleus)

9415. KLMA 10063 M9 ERAD2B
   KLMA_10063_M9_misf -> KLMA_10063_M9_misf_G1  (endoplasmic reticulum)

9416. KLMA 10063 M9 GPImisfoldII
   KLMA_10063_M9_misf_G3 -> KLMA_10063_M9_misf_G4  (endoplasmic reticulum)

9417. KLMA_10063_M9_Survaliancecplx formation of misfoled protein_Yos9p_Hrd3p_Hrd1p_Usa1p_Der1p
   KLMA_10063_M9_misf_G4 -> KLMA_10063_M9_misf_G5  (endoplasmic reticulum)

9418. KLMA_10063_degradation_misfolding_c
   KLMA 10063 misfolding -> KLMA 10063 subunit  (cytoplasm)

9419. r_KLMA_10063_subunit_degradation
   395 ATP + 395 H2O + KLMA 10063 subunit -> 395 H+ + 395 ADP + 395 phosphate + 6 L-glycine + 22 L-serine + 28 L-glutamate + 18 L-glutamine + 13 L-aspartate + 8 L-alanine + 16 L-asparagine + 15 L-arginine + 10 L-threonine + 4 L-cysteine + 2 L-tryptophan + 11 L-methionine + 32 L-leucine + 24 L-valine + 10 L-isoleucine + 35 L-lysine + 14 L-proline + 11 L-histidine + 18 L-phenylalanine + 8 L-tyrosine  (cytoplasm)

9420. KLMA 10063 M9 cycle accumulation
   KLMA_10063_M9_misf -> KLMA_10063_M9_misf2  (endoplasmic reticulum)

9421. KLMA 10063 M8 GLNG Golgi N linked glycosylation I sec Och1p complex
   2 GDP-alpha-D-mannose[Golgi] + KLMA 10063 M8[Golgi] -> 2 GDP[Golgi] + KLMA 10063 M8 GNG G1[Golgi]  (Golgi)

9422. KLMA 10063 M8 GLNG Golgi N linked glycosylation II sec MPOLI complex
   2 GDP-alpha-D-mannose[Golgi] + KLMA 10063 M8 GNG G1[Golgi] -> 2 GDP[Golgi] + KLMA 10063 M8 GNG G2[Golgi]  (Golgi)

9423. KLMA 10063 M8 GLNG Golgi N linked glycosylation III sec MPoLII complex
   15.6 GDP-alpha-D-mannose[Golgi] + KLMA 10063 M8 GNG G2[Golgi] -> 15.6 GDP[Golgi] + KLMA 10063 M8 GNG G3[Golgi]  (Golgi)

9424. KLMA 10063 M8 GLNG Golgi N linked glycosylation II sec Mnn1p Mnn2p Mnn5p complex
   2 GDP-alpha-D-mannose[Golgi] + KLMA 10063 M8 GNG G3[Golgi] -> 2 GDP[Golgi] + KLMA 10063 M8 GNG G4[Golgi]  (Golgi)

9425. KLMA_10063_M8_GNG_G4 Mature
   KLMA 10063 M8 GNG G4[Golgi] -> KLMA 10063 M8 GNG G4 mature[Golgi]  (Golgi)

9426. KLMA_10085 folding into n
   KLMA 10085 peptide -> KLMA 10085 folding  (nucleus)

9427. KLMA_10085 Misfolding
   KLMA 10085 folding -> KLMA 10085 misfolding  (nucleus)

9428. KLMA_10085 Misfolding
   KLMA 10085 misfolding -> KLMA 10085 subunit  (nucleus)

9429. KLMA_10209 folding into n
   KLMA 10209 peptide -> KLMA 10209 folding  (nucleus)

9430. KLMA_10209 Misfolding
   KLMA 10209 folding -> KLMA 10209 misfolding  (nucleus)

9431. KLMA_10209 Misfolding
   KLMA 10209 misfolding -> KLMA 10209 subunit  (nucleus)

9432. KLMA_10262 folding into n
   KLMA 10262 peptide -> KLMA 10262 folding  (nucleus)

9433. KLMA_10262 Misfolding
   KLMA 10262 folding -> KLMA 10262 misfolding  (nucleus)

9434. KLMA_10262 Misfolding
   KLMA 10262 misfolding -> KLMA 10262 subunit  (nucleus)

9435. KLMA_10302 folding into n
   KLMA 10302 peptide -> KLMA 10302 folding  (nucleus)

9436. KLMA_10302 Misfolding
   KLMA 10302 folding -> KLMA 10302 misfolding  (nucleus)

9437. KLMA_10302 Misfolding
   KLMA 10302 misfolding -> KLMA 10302 subunit  (nucleus)

9438. KLMA_10334 folding into n
   KLMA 10334 peptide -> KLMA 10334 folding  (nucleus)

9439. KLMA_10334 Misfolding
   KLMA 10334 folding -> KLMA 10334 misfolding  (nucleus)

9440. KLMA_10334 Misfolding
   KLMA 10334 misfolding -> KLMA 10334 subunit  (nucleus)

9441. KLMA_10349 folding into n
   KLMA 10349 peptide -> KLMA 10349 folding  (nucleus)

9442. KLMA_10349 Misfolding
   KLMA 10349 folding -> KLMA 10349 misfolding  (nucleus)

9443. KLMA_10349 Misfolding
   KLMA 10349 misfolding -> KLMA 10349 subunit  (nucleus)

9444. KLMA_10388 folding into n
   KLMA 10388 peptide -> KLMA 10388 folding  (nucleus)

9445. KLMA_10388 Misfolding
   KLMA 10388 folding -> KLMA 10388 misfolding  (nucleus)

9446. KLMA_10388 Misfolding
   KLMA 10388 misfolding -> KLMA 10388 subunit  (nucleus)

9447. KLMA_10405 folding into n
   KLMA 10405 peptide -> KLMA 10405 folding  (nucleus)

9448. KLMA_10405 Misfolding
   KLMA 10405 folding -> KLMA 10405 misfolding  (nucleus)

9449. KLMA_10405 Misfolding
   KLMA 10405 misfolding -> KLMA 10405 subunit  (nucleus)

9450. KLMA_10418 folding into n
   KLMA 10418 peptide -> KLMA 10418 folding  (nucleus)

9451. KLMA_10418 Misfolding
   KLMA 10418 folding -> KLMA 10418 misfolding  (nucleus)

9452. KLMA_10418 Misfolding
   KLMA 10418 misfolding -> KLMA 10418 subunit  (nucleus)

9453. KLMA_10484 folding into n
   KLMA 10484 peptide -> KLMA 10484 folding  (nucleus)

9454. KLMA_10484 Misfolding
   KLMA 10484 folding -> KLMA 10484 misfolding  (nucleus)

9455. KLMA_10484 Misfolding
   KLMA 10484 misfolding -> KLMA 10484 subunit  (nucleus)

9456. KLMA_10595_ERAD2B
   KLMA_10595_misf -> KLMA_10595_misf_G1  (endoplasmic reticulum)

9457. KLMA_10595_ER no real function3
   KLMA_10595_misf_G1 -> KLMA_10595_misf_G2  (endoplasmic reticulum)

9458. KLMA_10595_ER no real function4
   KLMA_10595_misf_G2 -> KLMA_10595_misf_G3  (endoplasmic reticulum)

9459. KLMA 10595 GPImisfoldII
   KLMA_10595_misf_G3 -> KLMA_10595_misf_G4  (endoplasmic reticulum)

9460. KLMA_10595_Survaliancecplx formation of misfoled protein_Yos9p_Hrd3p_Hrd1p_Usa1p_Der1p
   KLMA_10595_misf_G4 -> KLMA_10595_misf_G5  (endoplasmic reticulum)

9461. KLMA 10595 ERAD sec Dsk2p Rad23p Uba1p complex
   KLMA 10595 misf G6 -> KLMA 10595 misfolding  (cytoplasm)

9462. KLMA_10595_degradation_misfolding_c
   KLMA 10595 misfolding -> KLMA 10595 subunit  (cytoplasm)

9463. r_KLMA_10595_subunit_degradation
   318 ATP + 318 H2O + KLMA 10595 subunit -> 318 H+ + 318 ADP + 318 phosphate + 19 L-glycine + 17 L-serine + 17 L-glutamate + 14 L-glutamine + 13 L-aspartate + 19 L-alanine + 13 L-asparagine + 13 L-arginine + 20 L-threonine + 5 L-cysteine + 4 L-methionine + 27 L-leucine + 27 L-valine + 12 L-isoleucine + 2 L-lysine + 8 L-proline + 4 L-histidine + 6 L-phenylalanine + 6 L-tyrosine  (cytoplasm)

9464. KLMA_10595_cycle_accumulation
   KLMA_10595_misf -> KLMA_10595_misf2  (endoplasmic reticulum)

9465. KLMA_10595 Mature
   KLMA_10595[Golgi] -> KLMA 10595 mature[Golgi]  (Golgi)

9466. KLMA_10721 folding into n
   KLMA 10721 peptide -> KLMA 10721 folding  (nucleus)

9467. KLMA_10721 Misfolding
   KLMA 10721 folding -> KLMA 10721 misfolding  (nucleus)

9468. KLMA_10721 Misfolding
   KLMA 10721 misfolding -> KLMA 10721 subunit  (nucleus)

9469. KLMA_10791 folding into n
   KLMA 10791 peptide -> KLMA 10791 folding  (nucleus)

9470. KLMA_10791 Misfolding
   KLMA 10791 folding -> KLMA 10791 misfolding  (nucleus)

9471. KLMA_10791 Misfolding
   KLMA 10791 misfolding -> KLMA 10791 subunit  (nucleus)

9472. KLMA_20051 folding into n
   KLMA 20051 peptide -> KLMA 20051 folding  (nucleus)

9473. KLMA_20051 Misfolding
   KLMA 20051 folding -> KLMA 20051 misfolding  (nucleus)

9474. KLMA_20051 Misfolding
   KLMA 20051 misfolding -> KLMA 20051 subunit  (nucleus)

9475. KLMA_20126 folding into n
   KLMA 20126 peptide -> KLMA 20126 folding  (nucleus)

9476. KLMA_20126 Misfolding
   KLMA 20126 folding -> KLMA 20126 misfolding  (nucleus)

9477. KLMA_20126 Misfolding
   KLMA 20126 misfolding -> KLMA 20126 subunit  (nucleus)

9478. KLMA_20128 folding into n
   KLMA 20128 peptide -> KLMA 20128 folding  (nucleus)

9479. KLMA_20128 Misfolding
   KLMA 20128 folding -> KLMA 20128 misfolding  (nucleus)

9480. KLMA_20128 Misfolding
   KLMA 20128 misfolding -> KLMA 20128 subunit  (nucleus)

9481. KLMA_20139 folding into n
   KLMA 20139 peptide -> KLMA 20139 folding  (nucleus)

9482. KLMA_20139 Misfolding
   KLMA 20139 folding -> KLMA 20139 misfolding  (nucleus)

9483. KLMA_20139 Misfolding
   KLMA 20139 misfolding -> KLMA 20139 subunit  (nucleus)

9484. KLMA_20147 folding into n
   KLMA 20147 peptide -> KLMA 20147 folding  (nucleus)

9485. KLMA_20147 Misfolding
   KLMA 20147 folding -> KLMA 20147 misfolding  (nucleus)

9486. KLMA_20147 Misfolding
   KLMA 20147 misfolding -> KLMA 20147 subunit  (nucleus)

9487. KLMA_20159 folding into n
   KLMA 20159 peptide -> KLMA 20159 folding  (nucleus)

9488. KLMA_20159 Misfolding
   KLMA 20159 folding -> KLMA 20159 misfolding  (nucleus)

9489. KLMA_20159 Misfolding
   KLMA 20159 misfolding -> KLMA 20159 subunit  (nucleus)

9490. KLMA_20173 folding into n
   KLMA 20173 peptide -> KLMA 20173 folding  (nucleus)

9491. KLMA_20173 Misfolding
   KLMA 20173 folding -> KLMA 20173 misfolding  (nucleus)

9492. KLMA_20173 Misfolding
   KLMA 20173 misfolding -> KLMA 20173 subunit  (nucleus)

9493. KLMA_20192 folding into n
   KLMA 20192 peptide -> KLMA 20192 folding  (nucleus)

9494. KLMA_20192 Misfolding
   KLMA 20192 folding -> KLMA 20192 misfolding  (nucleus)

9495. KLMA_20192 Misfolding
   KLMA 20192 misfolding -> KLMA 20192 subunit  (nucleus)

9496. KLMA_20233 folding into n
   KLMA 20233 peptide -> KLMA 20233 folding  (nucleus)

9497. KLMA_20233 Misfolding
   KLMA 20233 folding -> KLMA 20233 misfolding  (nucleus)

9498. KLMA_20233 Misfolding
   KLMA 20233 misfolding -> KLMA 20233 subunit  (nucleus)

9499. KLMA_20302 folding into n
   KLMA 20302 peptide -> KLMA 20302 folding  (nucleus)

9500. KLMA_20302 Misfolding
   KLMA 20302 folding -> KLMA 20302 misfolding  (nucleus)

9501. KLMA_20302 Misfolding
   KLMA 20302 misfolding -> KLMA 20302 subunit  (nucleus)

9502. KLMA_20320 folding into n
   KLMA 20320 peptide -> KLMA 20320 folding  (nucleus)

9503. KLMA_20320 Misfolding
   KLMA 20320 folding -> KLMA 20320 misfolding  (nucleus)

9504. KLMA_20320 Misfolding
   KLMA 20320 misfolding -> KLMA 20320 subunit  (nucleus)

9505. KLMA_20359 folding into n
   KLMA 20359 peptide -> KLMA 20359 folding  (nucleus)

9506. KLMA_20359 Misfolding
   KLMA 20359 folding -> KLMA 20359 misfolding  (nucleus)

9507. KLMA_20359 Misfolding
   KLMA 20359 misfolding -> KLMA 20359 subunit  (nucleus)

9508. KLMA_20373 folding into n
   KLMA 20373 peptide -> KLMA 20373 folding  (nucleus)

9509. KLMA_20373 Misfolding
   KLMA 20373 folding -> KLMA 20373 misfolding  (nucleus)

9510. KLMA_20373 Misfolding
   KLMA 20373 misfolding -> KLMA 20373 subunit  (nucleus)

9511. KLMA_20398 folding into n
   KLMA 20398 peptide -> KLMA 20398 folding  (nucleus)

9512. KLMA_20398 Misfolding
   KLMA 20398 folding -> KLMA 20398 misfolding  (nucleus)

9513. KLMA_20398 Misfolding
   KLMA 20398 misfolding -> KLMA 20398 subunit  (nucleus)

9514. KLMA_20411 folding into n
   KLMA 20411 peptide -> KLMA 20411 folding  (nucleus)

9515. KLMA_20411 Misfolding
   KLMA 20411 folding -> KLMA 20411 misfolding  (nucleus)

9516. KLMA_20411 Misfolding
   KLMA 20411 misfolding -> KLMA 20411 subunit  (nucleus)

9517. KLMA_20437 folding into n
   KLMA 20437 peptide -> KLMA 20437 folding  (nucleus)

9518. KLMA_20437 Misfolding
   KLMA 20437 folding -> KLMA 20437 misfolding  (nucleus)

9519. KLMA_20437 Misfolding
   KLMA 20437 misfolding -> KLMA 20437 subunit  (nucleus)

9520. KLMA_20443 folding into n
   KLMA 20443 peptide -> KLMA 20443 folding  (nucleus)

9521. KLMA_20443 Misfolding
   KLMA 20443 folding -> KLMA 20443 misfolding  (nucleus)

9522. KLMA_20443 Misfolding
   KLMA 20443 misfolding -> KLMA 20443 subunit  (nucleus)

9523. KLMA_20478 folding into n
   KLMA 20478 peptide -> KLMA 20478 folding  (nucleus)

9524. KLMA_20478 Misfolding
   KLMA 20478 folding -> KLMA 20478 misfolding  (nucleus)

9525. KLMA_20478 Misfolding
   KLMA 20478 misfolding -> KLMA 20478 subunit  (nucleus)

9526. KLMA_20508 folding into n
   KLMA 20508 peptide -> KLMA 20508 folding  (nucleus)

9527. KLMA_20508 Misfolding
   KLMA 20508 folding -> KLMA 20508 misfolding  (nucleus)

9528. KLMA_20508 Misfolding
   KLMA 20508 misfolding -> KLMA 20508 subunit  (nucleus)

9529. KLMA_20630 folding into n
   KLMA 20630 peptide -> KLMA 20630 folding  (nucleus)

9530. KLMA_20630 Misfolding
   KLMA 20630 folding -> KLMA 20630 misfolding  (nucleus)

9531. KLMA_20630 Misfolding
   KLMA 20630 misfolding -> KLMA 20630 subunit  (nucleus)

9532. KLMA_20662 folding into n
   KLMA 20662 peptide -> KLMA 20662 folding  (nucleus)

9533. KLMA_20662 Misfolding
   KLMA 20662 folding -> KLMA 20662 misfolding  (nucleus)

9534. KLMA_20662 Misfolding
   KLMA 20662 misfolding -> KLMA 20662 subunit  (nucleus)

9535. KLMA_20682 folding into n
   KLMA 20682 peptide -> KLMA 20682 folding  (nucleus)

9536. KLMA_20682 Misfolding
   KLMA 20682 folding -> KLMA 20682 misfolding  (nucleus)

9537. KLMA_20682 Misfolding
   KLMA 20682 misfolding -> KLMA 20682 subunit  (nucleus)

9538. KLMA_20683 folding into n
   KLMA 20683 peptide -> KLMA 20683 folding  (nucleus)

9539. KLMA_20683 Misfolding
   KLMA 20683 folding -> KLMA 20683 misfolding  (nucleus)

9540. KLMA_20683 Misfolding
   KLMA 20683 misfolding -> KLMA 20683 subunit  (nucleus)

9541. KLMA_20693 folding into n
   KLMA 20693 peptide -> KLMA 20693 folding  (nucleus)

9542. KLMA_20693 Misfolding
   KLMA 20693 folding -> KLMA 20693 misfolding  (nucleus)

9543. KLMA_20693 Misfolding
   KLMA 20693 misfolding -> KLMA 20693 subunit  (nucleus)

9544. KLMA_20738 folding into n
   KLMA 20738 peptide -> KLMA 20738 folding  (nucleus)

9545. KLMA_20738 Misfolding
   KLMA 20738 folding -> KLMA 20738 misfolding  (nucleus)

9546. KLMA_20738 Misfolding
   KLMA 20738 misfolding -> KLMA 20738 subunit  (nucleus)

9547. KLMA_20739 folding into n
   KLMA 20739 peptide -> KLMA 20739 folding  (nucleus)

9548. KLMA_20739 Misfolding
   KLMA 20739 folding -> KLMA 20739 misfolding  (nucleus)

9549. KLMA_20739 Misfolding
   KLMA 20739 misfolding -> KLMA 20739 subunit  (nucleus)

9550. KLMA_30083 folding into n
   KLMA 30083 peptide -> KLMA 30083 folding  (nucleus)

9551. KLMA_30083 Misfolding
   KLMA 30083 folding -> KLMA 30083 misfolding  (nucleus)

9552. KLMA_30083 Misfolding
   KLMA 30083 misfolding -> KLMA 30083 subunit  (nucleus)

9553. KLMA 30116 GPI G6 M9 ERAD2B
   KLMA_30116_GPI_G6_M9_misf -> KLMA_30116_GPI_G6_M9_misf_G1  (endoplasmic reticulum)

9554. KLMA_30116_GPI_G6_M9_Survaliancecplx formation of misfoled protein_Yos9p_Hrd3p_Hrd1p_Usa1p_Der1p
   KLMA_30116_GPI_G6_M9_misf_G4 -> KLMA_30116_GPI_G6_M9_misf_G5  (endoplasmic reticulum)

9555. KLMA_30116_degradation_misfolding_c
   KLMA 30116 misfolding -> KLMA 30116 subunit  (cytoplasm)

9556. r_KLMA_30116_subunit_degradation
   257 ATP + 257 H2O + KLMA 30116 subunit -> 257 H+ + 257 ADP + 257 phosphate + 15 L-glycine + 21 L-serine + 7 L-glutamate + 4 L-glutamine + 12 L-aspartate + 15 L-alanine + 10 L-asparagine + 10 L-arginine + 14 L-threonine + 3 L-cysteine + 6 L-tryptophan + 4 L-methionine + 18 L-leucine + 22 L-valine + 10 L-isoleucine + 9 L-lysine + 4 L-proline + 5 L-histidine + 7 L-phenylalanine + 3 L-tyrosine  (cytoplasm)

9557. KLMA 30116 GPI G6 M9 cycle accumulation
   KLMA_30116_GPI_G6_M9_misf -> KLMA_30116_GPI_G6_M9_misf2  (endoplasmic reticulum)

9558. KLMA 30116 GPI G6 M8 GLNG Golgi N linked glycosylation I sec Och1p complex
   GDP-alpha-D-mannose[Golgi] + KLMA 30116 GPI G6 M8[Golgi] -> GDP[Golgi] + KLMA 30116 GPI G6 M8 GNG G1[Golgi]  (Golgi)

9559. KLMA 30116 GPI G6 M8 GLNG Golgi N linked glycosylation II sec MPOLI complex
   GDP-alpha-D-mannose[Golgi] + KLMA 30116 GPI G6 M8 GNG G1[Golgi] -> GDP[Golgi] + KLMA 30116 GPI G6 M8 GNG G2[Golgi]  (Golgi)

9560. KLMA 30116 GPI G6 M8 GLNG Golgi N linked glycosylation III sec MPoLII complex
   7.8 GDP-alpha-D-mannose[Golgi] + KLMA 30116 GPI G6 M8 GNG G2[Golgi] -> 7.8 GDP[Golgi] + KLMA 30116 GPI G6 M8 GNG G3[Golgi]  (Golgi)

9561. KLMA 30116 GPI G6 M8 GLNG Golgi N linked glycosylation II sec Mnn1p Mnn2p Mnn5p complex
   GDP-alpha-D-mannose[Golgi] + KLMA 30116 GPI G6 M8 GNG G3[Golgi] -> GDP[Golgi] + KLMA 30116 GPI G6 M8 GNG G4[Golgi]  (Golgi)

9562. KLMA_30116_GPI_G6_M8_GNG_G4 Mature
   KLMA 30116 GPI G6 M8 GNG G4[Golgi] -> KLMA 30116 GPI G6 M8 GNG G4 mature[Golgi]  (Golgi)

9563. KLMA_30128 folding into n
   KLMA 30128 peptide -> KLMA 30128 folding  (nucleus)

9564. KLMA_30128 Misfolding
   KLMA 30128 folding -> KLMA 30128 misfolding  (nucleus)

9565. KLMA_30128 Misfolding
   KLMA 30128 misfolding -> KLMA 30128 subunit  (nucleus)

9566. KLMA_30190 folding into n
   KLMA 30190 peptide -> KLMA 30190 folding  (nucleus)

9567. KLMA_30190 Misfolding
   KLMA 30190 folding -> KLMA 30190 misfolding  (nucleus)

9568. KLMA_30190 Misfolding
   KLMA 30190 misfolding -> KLMA 30190 subunit  (nucleus)

9569. KLMA_30222 folding into n
   KLMA 30222 peptide -> KLMA 30222 folding  (nucleus)

9570. KLMA_30222 Misfolding
   KLMA 30222 folding -> KLMA 30222 misfolding  (nucleus)

9571. KLMA_30222 Misfolding
   KLMA 30222 misfolding -> KLMA 30222 subunit  (nucleus)

9572. KLMA_30229 folding into n
   KLMA 30229 peptide -> KLMA 30229 folding  (nucleus)

9573. KLMA_30229 Misfolding
   KLMA 30229 folding -> KLMA 30229 misfolding  (nucleus)

9574. KLMA_30229 Misfolding
   KLMA 30229 misfolding -> KLMA 30229 subunit  (nucleus)

9575. KLMA_30307 folding into n
   KLMA 30307 peptide -> KLMA 30307 folding  (nucleus)

9576. KLMA_30307 Misfolding
   KLMA 30307 folding -> KLMA 30307 misfolding  (nucleus)

9577. KLMA_30307 Misfolding
   KLMA 30307 misfolding -> KLMA 30307 subunit  (nucleus)

9578. KLMA_30382 folding into n
   KLMA 30382 peptide -> KLMA 30382 folding  (nucleus)

9579. KLMA_30382 Misfolding
   KLMA 30382 folding -> KLMA 30382 misfolding  (nucleus)

9580. KLMA_30382 Misfolding
   KLMA 30382 misfolding -> KLMA 30382 subunit  (nucleus)

9581. KLMA_30393 folding into n
   KLMA 30393 peptide -> KLMA 30393 folding  (nucleus)

9582. KLMA_30393 Misfolding
   KLMA 30393 folding -> KLMA 30393 misfolding  (nucleus)

9583. KLMA_30393 Misfolding
   KLMA 30393 misfolding -> KLMA 30393 subunit  (nucleus)

9584. KLMA_30479 folding into n
   KLMA 30479 peptide -> KLMA 30479 folding  (nucleus)

9585. KLMA_30479 Misfolding
   KLMA 30479 folding -> KLMA 30479 misfolding  (nucleus)

9586. KLMA_30479 Misfolding
   KLMA 30479 misfolding -> KLMA 30479 subunit  (nucleus)

9587. KLMA_30507 folding into n
   KLMA 30507 peptide -> KLMA 30507 folding  (nucleus)

9588. KLMA_30507 Misfolding
   KLMA 30507 folding -> KLMA 30507 misfolding  (nucleus)

9589. KLMA_30507 Misfolding
   KLMA 30507 misfolding -> KLMA 30507 subunit  (nucleus)

9590. KLMA_30511 folding into n
   KLMA 30511 peptide -> KLMA 30511 folding  (nucleus)

9591. KLMA_30511 Misfolding
   KLMA 30511 folding -> KLMA 30511 misfolding  (nucleus)

9592. KLMA_30511 Misfolding
   KLMA 30511 misfolding -> KLMA 30511 subunit  (nucleus)

9593. KLMA_30548 folding into n
   KLMA 30548 peptide -> KLMA 30548 folding  (nucleus)

9594. KLMA_30548 Misfolding
   KLMA 30548 folding -> KLMA 30548 misfolding  (nucleus)

9595. KLMA_30548 Misfolding
   KLMA 30548 misfolding -> KLMA 30548 subunit  (nucleus)

9596. KLMA_30549 folding into n
   KLMA 30549 peptide -> KLMA 30549 folding  (nucleus)

9597. KLMA_30549 Misfolding
   KLMA 30549 folding -> KLMA 30549 misfolding  (nucleus)

9598. KLMA_30549 Misfolding
   KLMA 30549 misfolding -> KLMA 30549 subunit  (nucleus)

9599. KLMA_30656 folding into n
   KLMA 30656 peptide -> KLMA 30656 folding  (nucleus)

9600. KLMA_30656 Misfolding
   KLMA 30656 folding -> KLMA 30656 misfolding  (nucleus)

9601. KLMA_30656 Misfolding
   KLMA 30656 misfolding -> KLMA 30656 subunit  (nucleus)

9602. KLMA_40011 folding into n
   KLMA 40011 peptide -> KLMA 40011 folding  (nucleus)

9603. KLMA_40011 Misfolding
   KLMA 40011 folding -> KLMA 40011 misfolding  (nucleus)

9604. KLMA_40011 Misfolding
   KLMA 40011 misfolding -> KLMA 40011 subunit  (nucleus)

9605. KLMA_40012 folding into n
   KLMA 40012 peptide -> KLMA 40012 folding  (nucleus)

9606. KLMA_40012 Misfolding
   KLMA 40012 folding -> KLMA 40012 misfolding  (nucleus)

9607. KLMA_40012 Misfolding
   KLMA 40012 misfolding -> KLMA 40012 subunit  (nucleus)

9608. KLMA_40072 folding into n
   KLMA 40072 peptide -> KLMA 40072 folding  (nucleus)

9609. KLMA_40072 Misfolding
   KLMA 40072 folding -> KLMA 40072 misfolding  (nucleus)

9610. KLMA_40072 Misfolding
   KLMA 40072 misfolding -> KLMA 40072 subunit  (nucleus)

9611. KLMA_40168 folding into n
   KLMA 40168 peptide -> KLMA 40168 folding  (nucleus)

9612. KLMA_40168 Misfolding
   KLMA 40168 folding -> KLMA 40168 misfolding  (nucleus)

9613. KLMA_40168 Misfolding
   KLMA 40168 misfolding -> KLMA 40168 subunit  (nucleus)

9614. KLMA_40228 folding into n
   KLMA 40228 peptide -> KLMA 40228 folding  (nucleus)

9615. KLMA_40228 Misfolding
   KLMA 40228 folding -> KLMA 40228 misfolding  (nucleus)

9616. KLMA_40228 Misfolding
   KLMA 40228 misfolding -> KLMA 40228 subunit  (nucleus)

9617. KLMA_40243 folding into n
   KLMA 40243 peptide -> KLMA 40243 folding  (nucleus)

9618. KLMA_40243 Misfolding
   KLMA 40243 folding -> KLMA 40243 misfolding  (nucleus)

9619. KLMA_40243 Misfolding
   KLMA 40243 misfolding -> KLMA 40243 subunit  (nucleus)

9620. KLMA_40251 folding into n
   KLMA 40251 peptide -> KLMA 40251 folding  (nucleus)

9621. KLMA_40251 Misfolding
   KLMA 40251 folding -> KLMA 40251 misfolding  (nucleus)

9622. KLMA_40251 Misfolding
   KLMA 40251 misfolding -> KLMA 40251 subunit  (nucleus)

9623. KLMA_40302 folding into n
   KLMA 40302 peptide -> KLMA 40302 folding  (nucleus)

9624. KLMA_40302 Misfolding
   KLMA 40302 folding -> KLMA 40302 misfolding  (nucleus)

9625. KLMA_40302 Misfolding
   KLMA 40302 misfolding -> KLMA 40302 subunit  (nucleus)

9626. KLMA_40328 folding into n
   KLMA 40328 peptide -> KLMA 40328 folding  (nucleus)

9627. KLMA_40328 Misfolding
   KLMA 40328 folding -> KLMA 40328 misfolding  (nucleus)

9628. KLMA_40328 Misfolding
   KLMA 40328 misfolding -> KLMA 40328 subunit  (nucleus)

9629. KLMA_40369 folding into n
   KLMA 40369 peptide -> KLMA 40369 folding  (nucleus)

9630. KLMA_40369 Misfolding
   KLMA 40369 folding -> KLMA 40369 misfolding  (nucleus)

9631. KLMA_40369 Misfolding
   KLMA 40369 misfolding -> KLMA 40369 subunit  (nucleus)

9632. KLMA_40375 folding into n
   KLMA 40375 peptide -> KLMA 40375 folding  (nucleus)

9633. KLMA_40375 Misfolding
   KLMA 40375 folding -> KLMA 40375 misfolding  (nucleus)

9634. KLMA_40375 Misfolding
   KLMA 40375 misfolding -> KLMA 40375 subunit  (nucleus)

9635. KLMA_40422 folding into n
   KLMA 40422 peptide -> KLMA 40422 folding  (nucleus)

9636. KLMA_40422 Misfolding
   KLMA 40422 folding -> KLMA 40422 misfolding  (nucleus)

9637. KLMA_40422 Misfolding
   KLMA 40422 misfolding -> KLMA 40422 subunit  (nucleus)

9638. KLMA_40430 folding into n
   KLMA 40430 peptide -> KLMA 40430 folding  (nucleus)

9639. KLMA_40430 Misfolding
   KLMA 40430 folding -> KLMA 40430 misfolding  (nucleus)

9640. KLMA_40430 Misfolding
   KLMA 40430 misfolding -> KLMA 40430 subunit  (nucleus)

9641. KLMA_40431 folding into n
   KLMA 40431 peptide -> KLMA 40431 folding  (nucleus)

9642. KLMA_40431 Misfolding
   KLMA 40431 folding -> KLMA 40431 misfolding  (nucleus)

9643. KLMA_40431 Misfolding
   KLMA 40431 misfolding -> KLMA 40431 subunit  (nucleus)

9644. KLMA_40435 folding into n
   KLMA 40435 peptide -> KLMA 40435 folding  (nucleus)

9645. KLMA_40435 Misfolding
   KLMA 40435 folding -> KLMA 40435 misfolding  (nucleus)

9646. KLMA_40435 Misfolding
   KLMA 40435 misfolding -> KLMA 40435 subunit  (nucleus)

9647. KLMA_40500 folding into n
   KLMA 40500 peptide -> KLMA 40500 folding  (nucleus)

9648. KLMA_40500 Misfolding
   KLMA 40500 folding -> KLMA 40500 misfolding  (nucleus)

9649. KLMA_40500 Misfolding
   KLMA 40500 misfolding -> KLMA 40500 subunit  (nucleus)

9650. KLMA_40503 folding into n
   KLMA 40503 peptide -> KLMA 40503 folding  (nucleus)

9651. KLMA_40503 Misfolding
   KLMA 40503 folding -> KLMA 40503 misfolding  (nucleus)

9652. KLMA_40503 Misfolding
   KLMA 40503 misfolding -> KLMA 40503 subunit  (nucleus)

9653. KLMA 40522 OG M1 M9 ERAD2B
   KLMA_40522_OG_M1_M9_misf -> KLMA_40522_OG_M1_M9_misf_G1  (endoplasmic reticulum)

9654. KLMA 40522 OG M1 M9 GPImisfoldII
   KLMA_40522_OG_M1_M9_misf_G3 -> KLMA_40522_OG_M1_M9_misf_G4  (endoplasmic reticulum)

9655. KLMA_40522_OG_M1_M9_Survaliancecplx formation of misfoled protein_Yos9p_Hrd3p_Hrd1p_Usa1p_Der1p
   KLMA_40522_OG_M1_M9_misf_G4 -> KLMA_40522_OG_M1_M9_misf_G5  (endoplasmic reticulum)

9656. KLMA_40522_degradation_misfolding_c
   KLMA 40522 misfolding -> KLMA 40522 subunit  (cytoplasm)

9657. r_KLMA_40522_subunit_degradation
   1196 ATP + 1196 H2O + KLMA 40522 subunit -> 1196 H+ + 1196 ADP + 1196 phosphate + 70 L-glycine + 88 L-serine + 45 L-glutamate + 29 L-glutamine + 58 L-aspartate + 57 L-alanine + 59 L-asparagine + 43 L-arginine + 58 L-threonine + 8 L-cysteine + 10 L-tryptophan + 10 L-methionine + 83 L-leucine + 61 L-valine + 61 L-isoleucine + 63 L-lysine + 26 L-proline + 21 L-histidine + 49 L-phenylalanine + 22 L-tyrosine  (cytoplasm)

9658. KLMA 40522 OG M1 M9 cycle accumulation
   KLMA_40522_OG_M1_M9_misf -> KLMA_40522_OG_M1_M9_misf2  (endoplasmic reticulum)

9659. KLMA 40522 OG M1 M8 GLNG Golgi N linked glycosylation I sec Och1p complex
   2 GDP-alpha-D-mannose[Golgi] + KLMA 40522 OG M1 M8[Golgi] -> 2 GDP[Golgi] + KLMA 40522 OG M1 M8 GNG G1[Golgi]  (Golgi)

9660. KLMA 40522 OG M1 M8 GLNG Golgi N linked glycosylation II sec MPOLI complex
   2 GDP-alpha-D-mannose[Golgi] + KLMA 40522 OG M1 M8 GNG G1[Golgi] -> 2 GDP[Golgi] + KLMA 40522 OG M1 M8 GNG G2[Golgi]  (Golgi)

9661. KLMA 40522 OG M1 M8 GLNG Golgi N linked glycosylation III sec MPoLII complex
   15.6 GDP-alpha-D-mannose[Golgi] + KLMA 40522 OG M1 M8 GNG G2[Golgi] -> 15.6 GDP[Golgi] + KLMA 40522 OG M1 M8 GNG G3[Golgi]  (Golgi)

9662. KLMA 40522 OG M1 M8 GLNG Golgi N linked glycosylation II sec Mnn1p Mnn2p Mnn5p complex
   2 GDP-alpha-D-mannose[Golgi] + KLMA 40522 OG M1 M8 GNG G3[Golgi] -> 2 GDP[Golgi] + KLMA 40522 OG M1 M8 GNG G4[Golgi]  (Golgi)

9663. KLMA 40522 OG M1 M8 GNG G4 GLOG Golgi O linked manosylation I sec Kre2p ktr1p ktr3p complex
   3 GDP-alpha-D-mannose[Golgi] + KLMA 40522 OG M1 M8 GNG G4[Golgi] -> 3 GDP[Golgi] + KLMA 40522 OG M1 M8 GNG G4 GOG G1[Golgi]  (Golgi)

9664. KLMA 40522 OG M1 M8 GNG G4 GLOG Golgi O linked manosylation II sec Mnn1p complex
   2 GDP-alpha-D-mannose[Golgi] + KLMA 40522 OG M1 M8 GNG G4 GOG G1[Golgi] -> 2 GDP[Golgi] + KLMA 40522 OG M1 M8 GNG G4 GOG G2[Golgi]  (Golgi)

9665. KLMA_40522_OG_M1_M8_GNG_G4_GOG_G2 Mature
   KLMA 40522 OG M1 M8 GNG G4 GOG G2[Golgi] -> KLMA 40522 OG M1 M8 GNG G4 GOG G2 mature[Golgi]  (Golgi)

9666. KLMA_40546 folding into n
   KLMA 40546 peptide -> KLMA 40546 folding  (nucleus)

9667. KLMA_40546 Misfolding
   KLMA 40546 folding -> KLMA 40546 misfolding  (nucleus)

9668. KLMA_40546 Misfolding
   KLMA 40546 misfolding -> KLMA 40546 subunit  (nucleus)

9669. KLMA_40555 folding into n
   KLMA 40555 peptide -> KLMA 40555 folding  (nucleus)

9670. KLMA_40555 Misfolding
   KLMA 40555 folding -> KLMA 40555 misfolding  (nucleus)

9671. KLMA_40555 Misfolding
   KLMA 40555 misfolding -> KLMA 40555 subunit  (nucleus)

9672. KLMA_40579 folding into n
   KLMA 40579 peptide -> KLMA 40579 folding  (nucleus)

9673. KLMA_40579 Misfolding
   KLMA 40579 folding -> KLMA 40579 misfolding  (nucleus)

9674. KLMA_40579 Misfolding
   KLMA 40579 misfolding -> KLMA 40579 subunit  (nucleus)

9675. KLMA_40607 folding into n
   KLMA 40607 peptide -> KLMA 40607 folding  (nucleus)

9676. Mach_Ribosome_complex_formation
   KLMA 80365 folding [cytoplasm] + KLMA 80222 folding [cytoplasm] + KLMA 10786 folding [cytoplasm] + KLMA 60438 folding [cytoplasm] + KLMA 40482 folding [cytoplasm] + KLMA 20442 folding [cytoplasm] + KLMA 20742 folding [cytoplasm] + KLMA 70068 folding [cytoplasm] + KLMA 40189 folding [cytoplasm] + KLMA 40415 folding [cytoplasm] + KLMA 20091 folding [cytoplasm] + KLMA 20492 folding [cytoplasm] + KLMA 50210 folding [cytoplasm] + KLMA 40405 folding [cytoplasm] + KLMA 70297 folding [cytoplasm] + KLMA 50262 folding [cytoplasm] + KLMA 60313 folding [cytoplasm] + KLMA 20268 folding [cytoplasm] + KLMA 40577 folding [cytoplasm] + KLMA 40581 folding [cytoplasm] + KLMA 10700 folding [cytoplasm] + KLMA 20356 folding [cytoplasm] + KLMA 50264 folding [cytoplasm] + KLMA 40094 folding [cytoplasm] + KLMA 50008 folding [cytoplasm] + KLMA 50288 folding [cytoplasm] + KLMA 50170 folding [cytoplasm] + KLMA 60069 folding [cytoplasm] + KLMA 20590 folding [cytoplasm] + KLMA 20355 folding [cytoplasm] + KLMA 60491 folding [cytoplasm] + KLMA 10702 folding [cytoplasm] + KLMA 50200 folding [cytoplasm] + KLMA 80096 folding [cytoplasm] + KLMA 60540 folding [cytoplasm] + KLMA 80413 folding [cytoplasm] + KLMA 40443 folding [cytoplasm] + KLMA 20762 folding [cytoplasm] + KLMA 50559 folding [nucleus] + KLMA 30712 folding [cytoplasm] + KLMA 50245 folding [cytoplasm] + KLMA 40607 folding [nucleus] + KLMA 40039 folding [cytoplasm] + KLMA 10083 folding [cytoplasm] + KLMA 60504 folding [cytoplasm] + KLMA 70190 folding [cytoplasm] + KLMA 20783 folding [cytoplasm] + KLMA 70149 folding [cytoplasm] + KLMA 40452 folding [cytoplasm] + KLMA 20053 folding [cytoplasm] + KLMA 30264 folding [cytoplasm] + 2 KLMA 50473 folding [cytoplasm] + KLMA 50474 folding [cytoplasm] + KLMA 20403 folding [cytoplasm] + KLMA 20558 folding [cytoplasm] + KLMA 50194 folding [cytoplasm] + KLMA 40393 folding [cytoplasm] + KLMA 20054 folding [cytoplasm] + KLMA 70155 folding [cytoplasm] + KLMA 20495 folding [cytoplasm] + KLMA 10769 folding [cytoplasm] + KLMA 20318 folding [cytoplasm] + KLMA 40558 folding [cytoplasm] + KLMA 70358 folding [cytoplasm] + KLMA 10376 folding [cytoplasm] + KLMA 60532 folding [cytoplasm] + KLMA 40080 folding [cytoplasm] + KLMA 30066 folding [cytoplasm] + KLMA 10701 folding [cytoplasm] + KLMA 30664 folding [cytoplasm] + KLMA 20339 folding [cytoplasm] + KLMA 70037 folding [cytoplasm] + KLMA 30116 folding [cytoplasm] + KLMA 30115 folding [cytoplasm] -> Mach_Ribosome_complex[c] [cytoplasm]

9677. KLMA_40607 Misfolding
   KLMA 40607 folding -> KLMA 40607 misfolding  (nucleus)

9678. KLMA_40607 Misfolding
   KLMA 40607 misfolding -> KLMA 40607 subunit  (nucleus)

9679. KLMA_40619 folding into n
   KLMA 40619 peptide -> KLMA 40619 folding  (nucleus)

9680. KLMA_40619 Misfolding
   KLMA 40619 folding -> KLMA 40619 misfolding  (nucleus)

9681. KLMA_40619 Misfolding
   KLMA 40619 misfolding -> KLMA 40619 subunit  (nucleus)

9682. KLMA_50045 folding into n
   KLMA 50045 peptide -> KLMA 50045 folding  (nucleus)

9683. KLMA_50045 Misfolding
   KLMA 50045 folding -> KLMA 50045 misfolding  (nucleus)

9684. KLMA_50045 Misfolding
   KLMA 50045 misfolding -> KLMA 50045 subunit  (nucleus)

9685. KLMA_50057 folding into n
   KLMA 50057 peptide -> KLMA 50057 folding  (nucleus)

9686. KLMA_50057 Misfolding
   KLMA 50057 folding -> KLMA 50057 misfolding  (nucleus)

9687. KLMA_50057 Misfolding
   KLMA 50057 misfolding -> KLMA 50057 subunit  (nucleus)

9688. KLMA_50085 folding into n
   KLMA 50085 peptide -> KLMA 50085 folding  (nucleus)

9689. KLMA_50085 Misfolding
   KLMA 50085 folding -> KLMA 50085 misfolding  (nucleus)

9690. KLMA_50085 Misfolding
   KLMA 50085 misfolding -> KLMA 50085 subunit  (nucleus)

9691. KLMA_50119 folding into n
   KLMA 50119 peptide -> KLMA 50119 folding  (nucleus)

9692. KLMA_50119 Misfolding
   KLMA 50119 folding -> KLMA 50119 misfolding  (nucleus)

9693. KLMA_50119 Misfolding
   KLMA 50119 misfolding -> KLMA 50119 subunit  (nucleus)

9694. KLMA_50186 folding into n
   KLMA 50186 peptide -> KLMA 50186 folding  (nucleus)

9695. KLMA_50186 Misfolding
   KLMA 50186 folding -> KLMA 50186 misfolding  (nucleus)

9696. KLMA_50186 Misfolding
   KLMA 50186 misfolding -> KLMA 50186 subunit  (nucleus)

9697. KLMA 50194 M9 ERAD2B
   KLMA_50194_M9_misf -> KLMA_50194_M9_misf_G1  (endoplasmic reticulum)

9698. KLMA 50194 M9 GPImisfoldII
   KLMA_50194_M9_misf_G3 -> KLMA_50194_M9_misf_G4  (endoplasmic reticulum)

9699. KLMA_50194_M9_Survaliancecplx formation of misfoled protein_Yos9p_Hrd3p_Hrd1p_Usa1p_Der1p
   KLMA_50194_M9_misf_G4 -> KLMA_50194_M9_misf_G5  (endoplasmic reticulum)

9700. KLMA_50194_degradation_misfolding_c
   KLMA 50194 misfolding -> KLMA 50194 subunit  (cytoplasm)

9701. r_KLMA_50194_subunit_degradation
   174 ATP + 174 H2O + KLMA 50194 subunit -> 174 H+ + 174 ADP + 174 phosphate + 6 L-glycine + 13 L-serine + 7 L-glutamate + 4 L-glutamine + 7 L-aspartate + 8 L-alanine + 3 L-asparagine + 11 L-arginine + 6 L-threonine + L-methionine + 11 L-leucine + 14 L-valine + 8 L-isoleucine + 18 L-lysine + 6 L-proline + 2 L-histidine + 7 L-phenylalanine + 3 L-tyrosine  (cytoplasm)

9702. KLMA 50194 M9 cycle accumulation
   KLMA_50194_M9_misf -> KLMA_50194_M9_misf2  (endoplasmic reticulum)

9703. KLMA 50194 M8 GLNG Golgi N linked glycosylation I sec Och1p complex
   GDP-alpha-D-mannose[Golgi] + KLMA 50194 M8[Golgi] -> GDP[Golgi] + KLMA 50194 M8 GNG G1[Golgi]  (Golgi)

9704. KLMA 50194 M8 GLNG Golgi N linked glycosylation II sec MPOLI complex
   GDP-alpha-D-mannose[Golgi] + KLMA 50194 M8 GNG G1[Golgi] -> GDP[Golgi] + KLMA 50194 M8 GNG G2[Golgi]  (Golgi)

9705. KLMA 50194 M8 GLNG Golgi N linked glycosylation III sec MPoLII complex
   7.8 GDP-alpha-D-mannose[Golgi] + KLMA 50194 M8 GNG G2[Golgi] -> 7.8 GDP[Golgi] + KLMA 50194 M8 GNG G3[Golgi]  (Golgi)